EMBL GEMs Glutamicibacter arilaitensis KLBMP 5180: Tyrosine, Tryptophan, and Phenylalanine Metabolism
Organism: Glutamicibacter arilaitensis KLBMP 5180
20 reactions and 27 genes.
The model file names no subsystems; reactions are grouped by the subsystem or pathway that their identifiers have in BiGG, VMH, KEGG or MetaCyc, so a group may be only a fragment of its pathway.

1. 3-deoxy-D-arabino-heptulosonate 7-phosphate synthetase, EC 2.5.1.54
   D-Erythrose 4-phosphate + H2O + Phosphoenolpyruvate -> 2-Dehydro-3-deoxy-D-arabino-heptonate 7-phosphate + Phosphate  (cytosol)
   Genes: WP_060701237.1

2. 3-dehydroquinate synthase, EC 4.2.3.4
   2-Dehydro-3-deoxy-D-arabino-heptonate 7-phosphate -> 3-Dehydroquinate + Phosphate  (cytosol)
   Genes: WP_060701665.1

3. 3-dehydroquinate dehydratase, irreversible, EC 4.2.1.10
   3-Dehydroquinate -> 3-Dehydroshikimate + H2O  (cytosol)
   Genes: WP_060700838.1 or WP_060702359.1

4. Shikimate dehydrogenase, EC 1.1.1.282
   3-Dehydroshikimate + H+ + NADPH <-> NADP+ + Shikimate  (cytosol)
   Genes: WP_060700418.1 or WP_060702438.1 or WP_060702648.1 or WP_084793193.1

5. Shikimate kinase, EC 2.7.1.71
   ATP + Shikimate -> ADP + H+ + Shikimate 5-phosphate  (cytosol)
   Genes: WP_060701666.1

6. 3-phosphoshikimate 1-carboxyvinyltransferase, EC 2.5.1.19
   Phosphoenolpyruvate + Shikimate 5-phosphate <-> 5-O-(1-Carboxyvinyl)-3-phosphoshikimate + Phosphate  (cytosol)
   Genes: WP_060701259.1

7. Chorismate synthase, EC 4.2.3.5
   5-O-(1-Carboxyvinyl)-3-phosphoshikimate -> Chorismate + Phosphate  (cytosol)
   Genes: WP_060701667.1

8. Anthranilate synthase, EC 4.1.3.27
   Chorismate + L-Glutamine -> Anthranilate + L-Glutamate + H+ + Pyruvate  (cytosol)
   Genes: WP_060701888.1 or WP_084793438.1

9. Anthranilate phosphoribosyltransferase, EC 2.4.2.18
   Anthranilate + 5-Phospho-alpha-D-ribose 1-diphosphate -> Diphosphate + N-(5-Phospho-D-ribosyl)anthranilate  (cytosol)
   Genes: WP_084793190.1

10. Phosphoribosylanthranilate isomerase (irreversible), EC 5.3.1.24
   N-(5-Phospho-D-ribosyl)anthranilate -> 1-(2-Carboxyphenylamino)-1-deoxy-D-ribulose 5-phosphate  (cytosol)
   Genes: WP_060701146.1 or WP_060702507.1

11. Indole-3-glycerol-phosphate synthase, EC 4.1.1.48
   1-(2-Carboxyphenylamino)-1-deoxy-D-ribulose 5-phosphate + H+ -> C'-(3-Indolyl)-glycerol 3-phosphate + CO2 + H2O  (cytosol)
   Genes: WP_060701885.1

12. Tryptophan synthase (indoleglycerol phosphate), EC 4.2.1.20
   C'-(3-Indolyl)-glycerol 3-phosphate + L-Serine -> Glyceraldehyde 3-phosphate + H2O + L-Tryptophan  (cytosol)
   Genes: WP_060701883.1 and WP_060701884.1

13. Tryptophan synthase (indoleglycerol phosphate), EC 4.2.1.20
   C'-(3-Indolyl)-glycerol 3-phosphate -> Glyceraldehyde 3-phosphate + Indole  (cytosol)
   Genes: WP_060701883.1 and WP_060701884.1

14. Tryptophan synthase (indole), EC 4.2.1.20
   Indole + L-Serine -> H2O + L-Tryptophan  (cytosol)
   Genes: WP_060701883.1 and WP_060701884.1

15. Phenylalanine transaminase, EC 2.6.1.9
   2-Oxoglutarate + L-Phenylalanine <-> L-Glutamate + Phenylpyruvate  (cytosol)
   Genes: WP_060700200.1 or WP_060702236.1 or WP_060702645.1 or WP_060702984.1

16. Tyrosine transaminase, EC 2.6.1.1, 2.6.1.5, 2.6.1.57
   2-Oxoglutarate + L-Tyrosine <-> 3-(4-Hydroxyphenyl)pyruvate + L-Glutamate  (cytosol)
   Genes: WP_060700200.1 or WP_060702236.1 or WP_060702984.1

17. Chorismate mutase, EC 5.4.99.5
   Chorismate -> Prephenate  (cytosol)
   Genes: WP_060702006.1

18. Prephenate dehydrogenase, EC 1.3.1.12
   NAD+ + Prephenate -> 3-(4-Hydroxyphenyl)pyruvate + CO2 + NADH  (cytosol)
   Genes: WP_060701207.1 or WP_060702006.1

19. Prephenate dehydratase, EC 4.2.1.91
   H+ + Prephenate -> CO2 + H2O + Phenylpyruvate  (cytosol)
   Genes: WP_060700194.1 or WP_060701081.1

20. Quinate dehydrogenase, EC 1.1.1.282
   NAD+ + Quinate <-> 3-Dehydroquinate + 2 H+ + NADH  (cytosol)
   Genes: WP_060702648.1